Entner-Doudoroff pathway III (semi-phosphorylative) in Enterococcus faecalis V583
Subsystem of Generated by homology with MetaCyc database (JunGeng/Microbiota-D3), a genome-scale metabolic model of Enterococcus faecalis V583. It holds 4 reactions and 10 genes.

1. 2-keto-3-deoxygluconate kinase;2-dehydro-3-deoxygluconokinase;2-keto-3-deoxy-gluconate kinase;2-dehydro-3-deoxy-D-gluconate kinase;2-dehydro-3-deoxygluconate kinase (DEOXYGLUCONOKIN-RXN), EC 2.7.1.178, 2.7.1.45
   2-dehydro-3-deoxy-D-gluconate + ATP → 2-dehydro-3-deoxy-D-gluconate 6-phosphate + ADP + H+  (system)
   Genes: NP_814210.1 or NP_814582.1 or NP_815923.1

2. 2-dehydro-3-deoxy-D-gluconate-6-phosphate aldolase;2-keto-3-deoxygluconate 6-phosphate aldolase;2-dehydro-3-deoxy-phosphogluconate aldolase;2-dehydro-3-deoxy-D-gluconate-6-phosphate D-glyceraldehyde-3-phosphate-lyase (pyruvate-forming) (KDPGALDOL-RXN), EC 4.1.2.55, 4.1.2.14
   2-dehydro-3-deoxy-D-gluconate 6-phosphate → D-glyceraldehyde 3-phosphate + pyruvate  (system)
   Genes: NP_814209.1 or NP_814581.1 or NP_815924.1 or NP_816592.1 or NP_816742.1

3. enolase;phosphoglycerate enolase;phosphopyruvate hydratase (2PGADEHYDRAT-RXN), EC 4.2.1.11
   2-phospho-D-glycerate ⇌ phosphoenolpyruvate + H2O  (system)
   Genes: NP_815637.1

4. pyruvate kinase (PEPDEPHOS-RXN), EC 2.7.1.40
   ADP + phosphoenolpyruvate + H+ → ATP + pyruvate  (system)
   Genes: NP_814779.1